Lactobacillus casei ATCC 334 (Tjmoutinho/Lactobacillus): Naphthalene degradation
Organism: Lacticaseibacillus paracasei ATCC 334
7 reactions and 3 genes.
The model file names no subsystems; reactions are grouped by the subsystem or pathway that their identifiers have in BiGG, VMH, KEGG or MetaCyc, so a group may be only a fragment of its pathway.

1. rxn04723, EC 1.2.1.-
   H2O + NAD + 3-Methylsalicylaldehyde ⇌ NADH + 2 H+ + 3-Methylsalicylate  (cytosol)
   Genes: 321967_._11_._peg_._123

2. (2-naphthyl)methanol:NAD+ oxidoreductase, EC 1.1.1.1
   NAD + (2-Naphthyl)methanol ⇌ NADH + H+ + 2-Naphthaldehyde  (cytosol)
   Genes: 321967_._11_._peg_._2184 or 321967_._11_._peg_._777

3. rxn04737, EC 1.2.1.-
   H2O + NAD + 2-Naphthaldehyde ⇌ NADH + 2 H+ + 2-Naphthoic acid  (cytosol)
   Genes: 321967_._11_._peg_._123

4. salicylaldehyde:NAD+ oxidoreductase, EC 1.2.1.-, 1.2.1.65
   H2O + NAD + Salicylaldehyde ⇌ NADH + 2 H+ + SALC  (cytosol)
   Genes: 321967_._11_._peg_._123

5. 1-hydroxymethylnaphthalene:NAD+ oxidoreductase, EC 1.1.1.1
   NAD + 1-Naphthalenemethanol ⇌ NADH + H+ + 1-Naphthaldehyde  (cytosol)
   Genes: 321967_._11_._peg_._2184 or 321967_._11_._peg_._777

6. rxn04727, EC 1.2.1.-
   H2O + NAD + 1-Naphthaldehyde ⇌ NADH + 2 H+ + 1-Naphthoic acid  (cytosol)
   Genes: 321967_._11_._peg_._123

7. rxn04744, EC 1.2.1.-
   H2O + NAD + 4-Hydroxymethylsalicylaldehyde ⇌ NADH + 2 H+ + 4-Hydroxymethylsalicylate  (cytosol)
   Genes: 321967_._11_._peg_._123